AGORA2 Escherichia coli DEC10C: CoA synthesis
Organism: Escherichia coli DEC10C
13 reactions and 11 genes.

reaction | equation | compartment | EC | gene rule | PMID
ATP:Pantothenate 4-Phosphotransferase | ATP + pantetheine ⇌ ADP + H+ + Pantetheine 4-phosphate | cytosol | 2.7.1.33 | 868182.3.3_7.peg | -
Phosphopantetheine Adenylyltransferase (Ec 2.7.7.3) | ATP + H+ + Pantetheine 4-phosphate → Dephospho-CoA + Diphosphate | cytosol | - | 868182.3.5343_15.peg | -
Dephospho Coenzyme A Kinase | ATP + Dephospho-CoA → ADP + CoA + H+ | cytosol | 2.7.1.24 | 868182.3.289_12.peg | -
2 dehydropantoate formaldehyde lyase 3 methyl 2 oxobutanoate forming | 2-Dehydropantoate ⇌ 3-methyl-2-oxobutanoate + formaldehyde | cytosol | - | BD55_RS00200 | -
3-methyl-2-oxobutanoate hydroxymethyltransferase | 3-methyl-2-oxobutanoate + H2O + 5,10-Methylenetetrahydrofolate → 2-Dehydropantoate + 5,6,7,8-Tetrahydrofolate | cytosol | 2.1.2.11 | 868182.3.320.peg | -
2-dehydropantoate 2-reductase | 2-Dehydropantoate + H+ + NADPH → NADP+ + (R)-Pantoate | cytosol | 1.1.1.169 | 868182.3.719.peg | -
pantothenate synthase | beta-alanine + ATP + (R)-Pantoate → AMP + H+ + (R)-Pantothenate + Diphosphate | cytosol | 6.3.2.1 | 868182.3.319.peg | -
Pantothenate Kinase | ATP + (R)-Pantothenate → D-4-Phosphopantothenate + ADP + H+ | cytosol | 2.7.1.33 | 868182.3.3_7.peg | -
Phosphopantothenate-Cysteine Ligase | D-4-Phosphopantothenate + ATP + L-cysteine → N-((R)-4-Phosphopantothenoyl)-L-cysteine + AMP + H+ + Diphosphate | cytosol | 6.3.2.-, 6.3.2.5 | BD55_RS26600 | -
Phosphopantothenoylcysteine Decarboxylase | N-((R)-4-Phosphopantothenoyl)-L-cysteine + H+ → CO2 + Pantetheine 4-phosphate | cytosol | 4.1.1.36 | 868182.3.5338.peg | -
(R)-4-Phosphopantothenate:L-Cysteine Ligase Ec:6.3.2.5 | D-4-Phosphopantothenate + CTP + L-cysteine → N-((R)-4-Phosphopantothenoyl)-L-cysteine + CMP + H+ + Diphosphate | cytosol | 6.3.2.5 | 868182.3.5338.peg | -
acyl-carrier protein synthase | apoprotein + CoA → acyl carrier protein + H+ + adenosine 3,5-bismonophosphate(4-) | cytosol | 2.7.8.7 | BD55_RS19440 | -
[acyl-carrier-protein] phosphodiesterase | acyl carrier protein + H2O → apoprotein + H+ + Pantetheine 4-phosphate | cytosol | 3.1.4.14 | BD55_RS03620 | -